Chlorocyclohexane and chlorobenzene degradation in Inquilinus limosus DSM 16000
Subsystem of 1122125.13 (emmamglass/ProbioticsAndWomensHealth), a genome-scale metabolic model of Inquilinus limosus DSM 16000. It holds 16 reactions and 31 genes.
The model file names no subsystems; reactions are grouped by the subsystem or pathway that their identifiers have in BiGG, VMH, KEGG or MetaCyc, so a group may be only a fragment of its pathway.
Gene identifiers with a prefix, such as nax:HC341_09105, appear to be sequence matches in KEGG and can belong to other species.

1. Chloroacetic acid halidohydrolase, EC 3.8.1.2, 3.8.1.3
   Chloroacetic acid + H2O <-> Glycolate + H+ + Cl-  (cytosol)
   Genes: nax:HC341_09105 or chel:AL346_06085 or mtem:GCE86_06525 or msr:AU15_05540 or mam:Mesau_03088 or emx:FKV68_29400 or hdt:HYPDE_27288 or maqu:Maq22A_c16255 or mtea:DK419_23295 or mhey:H2LOC_016615 or bos:BSY19_618

2. rxn03691, EC 5.5.1.1
   H+ + 3-Chloro-cis,cis-muconate <-> Protoanemonin + CO2 + Cl-  (cytosol)
   Genes: rmuc:FOB66_02990 or svc:STVA_06510

3. LINB2-RXN, EC 3.8.1.5
   2,4,5-Trichloro-2,5-cyclohexadiene-1-ol + H2O <-> 2,5-Dichloro-2,5-cyclohexadiene-1,4-diol + H+ + Cl-  (cytosol)
   Genes: ncy:NOCYR_0659

4. 1,3,4,6-Tetrachloro-1,4-cyclohexadiene chlorohydrolase, EC 3.8.1.5
   1,3,4,6-Tetrachloro-1,4-cyclohexadiene + H2O <-> H+ + Cl- + 2,4,5-Trichloro-2,5-cyclohexadiene-1-ol  (cytosol)
   Genes: ncy:NOCYR_0659

5. beta-hexachlorocyclohexane halidohydrolase, EC 3.8.1.5
   beta-BHC + H2O <-> beta-2,3,4,5,6-Pentachlorocyclohexanol + H+ + Cl-  (cytosol)
   Genes: ncy:NOCYR_0659

6. beta-2,3,4,5,6-Pentachlorocyclohexanol halidohydrolase, EC 3.8.1.5
   H2O + beta-2,3,4,5,6-Pentachlorocyclohexanol <-> beta-2,3,5,6-Tetrachloro-1,4-cyclohexanediol + H+ + Cl-  (cytosol)
   Genes: ncy:NOCYR_0659

7. Protoanemonin lactonohydrolase, EC 3.1.1.45
   Protoanemonin + H2O <-> cis-Acetylacrylate + H+  (cytosol)
   Genes: tra:Trad_0582 or llu:AKJ09_01258 or hdt:HYPDE_37703 or metd:C0214_10390 or bbt:BBta_7175 or bop:AXW83_05005 or ruk:A4V00_10290 or acu:Atc_0981 or pig:EGT29_03100 or hne:HNE_0527 or bro:BRAD285_3248 or shum:STHU_53310 or xba:C7S18_18470

8. 4-carboxymethylenebut-2-en-4-olide lactonohydrolase, EC 3.1.1.45
   trans-4-Carboxymethylenebut-2-en-4-olide + H2O <-> Maleylacetate + H+  (cytosol)
   Genes: tra:Trad_0582 or llu:AKJ09_01258 or hdt:HYPDE_37703 or metd:C0214_10390 or bbt:BBta_7175 or bop:AXW83_05005 or ruk:A4V00_10290 or acu:Atc_0981 or pig:EGT29_03100 or hne:HNE_0527 or bro:BRAD285_3248 or shum:STHU_53310 or xba:C7S18_18470

9. 4-Carboxymethylenebut-2-en-4-olide lactonohydrolase, EC 3.1.1.45
   4-Carboxymethylenebut-2-en-4-olide + H2O <-> H+ + Maleylacetate  (cytosol)
   Genes: tra:Trad_0582 or llu:AKJ09_01258 or hdt:HYPDE_37703 or metd:C0214_10390 or bbt:BBta_7175 or bop:AXW83_05005 or ruk:A4V00_10290 or acu:Atc_0981 or pig:EGT29_03100 or hne:HNE_0527 or bro:BRAD285_3248 or shum:STHU_53310 or xba:C7S18_18470

10. 4-carboxymethylenebut-2-en-4-olide lactonohydrolase, EC 3.1.1.45
   2,5-Dichloro-carboxymethylenebut-2-en-4-olide + H2O -> 2,5-Dichloro-4-oxohex-2-enedioate + H+  (cytosol)
   Genes: tra:Trad_0582 or llu:AKJ09_01258 or hdt:HYPDE_37703 or metd:C0214_10390 or bbt:BBta_7175 or bop:AXW83_05005 or ruk:A4V00_10290 or acu:Atc_0981 or pig:EGT29_03100 or hne:HNE_0527 or bro:BRAD285_3248 or shum:STHU_53310 or xba:C7S18_18470

11. 2,3,5-trichlorodienelactone lactonohydrolase, EC 3.1.1.45
   2,3,5-Trichlorodienelactone + H2O -> 2,3,5-Trichloromaleylacetate + H+  (cytosol)
   Genes: tra:Trad_0582 or llu:AKJ09_01258 or hdt:HYPDE_37703 or metd:C0214_10390 or bbt:BBta_7175 or bop:AXW83_05005 or ruk:A4V00_10290 or acu:Atc_0981 or pig:EGT29_03100 or hne:HNE_0527 or bro:BRAD285_3248 or shum:STHU_53310 or xba:C7S18_18470

12. rxn02969, EC 1.13.11.1
   4-Chlorocatechol + O2 -> 3-Chloro-cis,cis-muconate + 2 H+  (cytosol)
   Genes: chk:D4L85_24190 or rgi:RGI145_20860

13. tetrachlorocatechol:oxygen 1,2-oxidoreductase, EC 1.13.11.1
   Tetrachloro-1,2-benzenediol + O2 -> Tetrachloro-cis,cis-muconate + H+  (cytosol)
   Genes: chk:D4L85_24190 or rgi:RGI145_20860

14. rxn06912, EC 1.14.11.-
   2,4-D + O2 + 2-Oxoglutarate -> 2,4-Dichlorophenol + CO2 + Succinate + Glyoxalate  (cytosol)
   Genes: php:PhaeoP97_00028

15. rxn03786, EC 1.14.11.-
   2 4-CPA + O2 -> 2 p-Chlorophenol + 2 Glyoxalate  (cytosol)
   Genes: php:PhaeoP97_00028

16. rxn03706, EC 1.13.11.2
   O2 + 4-Chlorocatechol -> 5-Chloro-2-hydroxymuconic semialdehyde + H+  (cytosol)
   Genes: bsol:FSW04_18035

Genes: nax:HC341_09105, chel:AL346_06085, mtem:GCE86_06525, msr:AU15_05540, mam:Mesau_03088, emx:FKV68_29400, hdt:HYPDE_27288, maqu:Maq22A_c16255, mtea:DK419_23295, mhey:H2LOC_016615, bos:BSY19_618, tra:Trad_0582, llu:AKJ09_01258, hdt:HYPDE_37703, metd:C0214_10390, bbt:BBta_7175, bop:AXW83_05005, ruk:A4V00_10290, acu:Atc_0981, pig:EGT29_03100, hne:HNE_0527, bro:BRAD285_3248, shum:STHU_53310, xba:C7S18_18470, chk:D4L85_24190, rgi:RGI145_20860, php:PhaeoP97_00028, rmuc:FOB66_02990, svc:STVA_06510, bsol:FSW04_18035, ncy:NOCYR_0659